A. rectalis H1 (complicatedZ/CGP): Amino sugar and nucleotide sugar metabolism
Organism: an organism or community that the file does not name
8 reactions and 8 genes.
The model file names no subsystems; reactions are grouped by the subsystem or pathway that their identifiers have in BiGG, VMH, KEGG or MetaCyc, so a group may be only a fragment of its pathway.

reaction | equation | compartment | EC | gene rule | PMID
N-Acetyl-D-glucosamine-6-phosphate amidohydrolase | H2O + N-Acetyl-D-glucosamine 6-phosphate <=> Acetate + D-Glucosamine phosphate | cytosol | 3.5.1.25 | GPLKCEIE_03042 | -
D-glucosamine-6-phosphate aminohydrolase (ketol isomerizing) | H2O + D-Glucosamine phosphate => NH3 + D-fructose-6-phosphate | cytosol | 3.5.99.6 | GPLKCEIE_03043 | -
D-Glucosamine 1-phosphate 1,6-phosphomutase | D-Glucosamine1-phosphate <=> D-Glucosamine phosphate | cytosol | 5.4.2.10 | GPLKCEIE_02897 | -
phosphoenolpyruvate:N-acetyl-D-mannosamine C-(1-carboxyvinyl)transferase (phosphate-hydrolysing, 2-carboxy-2-oxoethyl-forming) | H2O + Phosphoenolpyruvate + N-Acetyl-D-mannosamine => Phosphate + Neu5Ac | cytosol | 2.5.1.56, 4.1.3.19 | GPLKCEIE_03421 | -
UDP-N-acetylmuramate:NADP+ oxidoreductase | NADP + UDP-MurNAc <=> NADPH + H+ + UDP-N-acetylglucosamine enolpyruvate | cytosol | 1.1.1.158, 1.3.1.98 | GPLKCEIE_00961 | -
Acetyl-CoA:D-glucosamine-1-phosphate N-acetyltransferase | Acetyl-CoA + D-Glucosamine1-phosphate => CoA + H+ + N-Acetyl-D-glucosamine1-phosphate | cytosol | 2.3.1.157 | GPLKCEIE_02365 | -
UTP:N-acetyl-alpha-D-glucosamine-1-phosphate uridylyltransferase | UTP + N-Acetyl-D-glucosamine1-phosphate => PPi + UDP-N-acetylglucosamine | cytosol | 2.7.7.23 | GPLKCEIE_02852 or GPLKCEIE_02365 | -
Phosphoenolpyruvate:UDP-N-acetyl-D-glucosamine 1-carboxyvinyl-transferase | UDP-N-acetylglucosamine + Phosphoenolpyruvate => Phosphate + UDP-N-acetylglucosamine enolpyruvate | cytosol | 2.5.1.7 | GPLKCEIE_00714 | -